Inorganic Ion Transport and Metabolism in Lactobacillus versmoldensis DSM 14857 KCTC 3814
Subsystem of EMBL GEMs Lactobacillus versmoldensis DSM 14857 KCTC 3814, a genome-scale metabolic model of Lactobacillus versmoldensis DSM 14857 KCTC 3814. It holds 21 reactions and 10 genes.
The model file names no subsystems; reactions are grouped by the subsystem or pathway that their identifiers have in BiGG, VMH, KEGG or MetaCyc, so a group may be only a fragment of its pathway.

1. Chloride transport out via proton antiport (2:1) (periplasm) (CLt3_2pp)
   H+ [cytosol] + 2 Chloride [periplasm] => 2 Chloride [cytosol] + H+ [periplasm]
   Genes: WP_010624206.1

2. Cuprous Oxidase (Cu+1) (CU1Opp), EC 1.16.3
   4 Cu+ + 4 H+ + O2 => 4 Cu2+ + 2 H2O  (periplasm)
   Genes: WP_010624343.1

3. Copper transport in via permease (no H+) (CU2tpp)
   Cu2+ [periplasm] => Cu2+ [cytosol]

4. Copper (Cu+2) ABC transporter (periplasm) (CU2abcpp), EC 3.6.3.4
   ATP [cytosol] + Cu2+ [cytosol] + H2O [cytosol] => ADP [cytosol] + H+ [cytosol] + Phosphate [cytosol] + Cu2+ [periplasm]
   Genes: WP_010625528.1

5. Potassium transport in via proton symport (periplasm) (Kt2pp)
   H+ [periplasm] + Potassium [periplasm] => H+ [cytosol] + Potassium [cytosol]
   Genes: WP_010624871.1

6. Magnesium (Mg+2) ABC transporter (ubtake, periplasm) (MG2uabcpp), EC 3.6.3.2
   ATP [cytosol] + H2O [cytosol] + Magnesium [periplasm] => ADP [cytosol] + H+ [cytosol] + Magnesium [cytosol] + Phosphate [cytosol]
   Genes: WP_010623769.1 or WP_010624455.1

7. Manganese (Mn+2) transport out via proton antiport (periplasm) (MN2t3pp)
   Mn2+ [cytosol] + H+ [periplasm] => H+ [cytosol] + Mn2+ [periplasm]
   Genes: WP_010624874.1

8. Ammonia reversible transport (periplasm) (NH4tpp)
   Ammonium [periplasm] <=> Ammonium [cytosol]
   Genes: WP_010625025.1 (can also be spontaneous)

9. NO transport (diffusion) (NOtpp)
   Nitric oxide [periplasm] <=> Nitric oxide [cytosol]
   Genes: none (spontaneous)

10. O2 transport via diffusion (periplasm) (O2tpp)
   O2 [periplasm] <=> O2 [cytosol]
   Genes: none (spontaneous)

11. Cadmium (Cd+2) transport out via proton antiport (periplasm) (CD2t3pp)
   Cadmium [cytosol] + H+ [periplasm] => H+ [cytosol] + Cadmium [periplasm]
   Genes: WP_010624874.1

12. Cadmium (+2) transport in via permease (no H+) (CD2tpp)
   Cadmium [periplasm] => Cadmium [cytosol]

13. Cobalt (Co+2) ABC transporter (periplasm) (COBALT2abcpp)
   ATP [cytosol] + Co2+ [cytosol] + H2O [cytosol] => ADP [cytosol] + H+ [cytosol] + Phosphate [cytosol] + Co2+ [periplasm]
   Genes: WP_010623397.1

14. Cobalt II transport via ABC system periplasm I (Cobalt2abcppI)
   ATP [cytosol] + H2O [cytosol] + Co2+ [periplasm] => ADP [cytosol] + Co2+ [cytosol] + H+ [cytosol] + Phosphate [cytosol]

15. Cobalt (Co+2) transport out via proton antiport (periplasm) (COBALT2t3pp)
   Co2+ [cytosol] + H+ [periplasm] => H+ [cytosol] + Co2+ [periplasm]
   Genes: WP_010624874.1

16. Cobalt transport in via permease (no H+) (COBALT2tpp)
   Co2+ [periplasm] => Co2+ [cytosol]

17. Nickle (Ni+2) transport out via proton antiport (periplasm) (NI2t3pp)
   Nickel [cytosol] + H+ [periplasm] => H+ [cytosol] + Nickel [periplasm]
   Genes: WP_010624874.1

18. Nickel transport via ABC system (uptake, periplasm) (NI2uabcpp), EC 3.6.3.24
   ATP [cytosol] + H2O [cytosol] + Nickel [periplasm] => ADP [cytosol] + H+ [cytosol] + Nickel [cytosol] + Phosphate [cytosol]

19. Zinc (Zn+2) ABC transporter, efflux (periplasm) (ZN2abcpp), EC 3.6.3.5
   ATP [cytosol] + H2O [cytosol] + Zinc [cytosol] => ADP [cytosol] + H+ [cytosol] + Phosphate [cytosol] + Zinc [periplasm]
   Genes: WP_010624371.1

20. Zinc transport in via permease (no H+) (ZN2tpp)
   Zinc [periplasm] => Zinc [cytosol]

21. Zinc (Zn+2) transport out via proton antiport (periplasm) (ZN2t3pp)
   Zinc [cytosol] + H+ [periplasm] => H+ [cytosol] + Zinc [periplasm]
   Genes: WP_010624874.1

Genes: WP_010624874.1, WP_010624206.1, WP_010623397.1, WP_010624343.1, WP_010625528.1, WP_010624871.1, WP_010623769.1, WP_010624455.1, WP_010625025.1, WP_010624371.1